Pentose phosphate pathway in an organism or community that the file does not name
Subsystem of S2_minglc_871_04-11-2021 (andreas-wagner-uzh/community-assembly-2022), a genome-scale metabolic model of an organism or community that the file does not name. It holds 6 reactions.
The model file names no subsystems; reactions are grouped by the subsystem or pathway that their identifiers have in BiGG, VMH, KEGG or MetaCyc, so a group may be only a fragment of its pathway.

reaction | equation | compartment | EC | gene rule | PMID
2-dehydro-3-deoxy-D-gluconate-6-phosphate | 2ddg6p ⇌ Pyruvate + Glyceraldehyde3-phosphate | cytosol | - | - | -
Sedoheptulose-7-phosphate:D-glyceraldehyde-3-phosphate | Glyceraldehyde3-phosphate + s7p ⇌ D-Erythrose4-phosphate + 6-O-phosphonato-beta-D-fructofuranose | cytosol | - | - | -
D-Fructose 6-phosphate:D-glyceraldehyde-3-phosphate glycolaldehyde transferase | Glyceraldehyde3-phosphate + 6-O-phosphonato-beta-D-fructofuranose ⇌ D-Xylulose5-phosphate + D-Erythrose4-phosphate | cytosol | - | - | -
D-Xylulose 5-phosphate D-glyceraldehyde-3-phosphate-lyase | Phosphate + D-Xylulose5-phosphate → H2O + Glyceraldehyde3-phosphate + actp | cytosol | - | - | -
beta-D-Glucose:oxygen 1-oxidoreductase | O2 + beta-D-Glucose → H2O2 + Gluconolactone | cytosol | - | - | -
beta-D-Glucose:NADP+ 1-oxoreductase | NADP + beta-D-Glucose ⇌ NADPH + H+ + Gluconolactone | cytosol | - | - | -